AGORA2 Campylobacter jejuni subsp jejuni 2008 1025: Citric acid cycle
Organism: Campylobacter jejuni subsp jejuni 2008 1025
19 reactions and 21 genes.

1. succinate dehyrdogenase (SUCD4), EC 1.3.99.1
   FADH2 + Ubiquinone-8 <-> FAD + Ubiquinol-8  (cytosol)
   Genes: (CJE145_RS06625 or CJE145_RS08180) and (CJE145_RS06630 or CJE145_RS08175)

2. aconitase (half-reaction A, Citrate hydro-lyase) (ACONTa), EC 4.2.1.3
   Citrate <-> cis-Aconitate + H2O  (cytosol)
   Genes: CJE145_RS01110

3. aconitase (half-reaction B, Isocitrate hydro-lyase) (ACONTb), EC 4.2.1.3
   cis-Aconitate + H2O <-> Isocitrate  (cytosol)
   Genes: CJE145_RS01110

4. Isocitrate Dehydrogenase (NADP) (ICDHy), EC 1.1.1.42
   Isocitrate + NADP+ -> 2-Oxoglutarate + CO2 + NADPH  (cytosol)
   Genes: 889250.3.939_10.peg or 889250.3.939_10.peg

5. 2-oxoglutarate synthase (rev) (OOR2r), EC 1.2.7.3
   CO2 + Reduced ferredoxin + Succinyl-CoA <-> 2-Oxoglutarate + CoA + Oxidized ferredoxin + H+  (cytosol)
   Genes: 889250.3.943_16.peg or 889250.3.944_14.peg or 889250.3.945_15.peg

6. citrate synthase (CS), EC 2.3.3.1, 2.3.3.16, 2.3.3.3
   Acetyl-CoA + H2O + Oxaloacetate -> Citrate + CoA + H+  (cytosol)

7. Oxaloacetate synthase, reversible (OAASr), EC 2.3.3.1, 2.3.3.3, 4.1.3.7
   Citrate + CoA + H+ <-> Acetyl-CoA + H2O + Oxaloacetate  (cytosol)
   Genes: 889250.3.1056.peg

8. Malate Dehydrogenase (MDH), EC 1.1.1.299, 1.1.1.37
   L-malate + NAD+ <-> H+ + NADH + Oxaloacetate  (cytosol)
   Genes: 889250.3.940_38.peg

9. ITP oxaloacetate carboxy lyase adding ITP phosphoenolpyruvate forming, irreversible (OAACLi)
   ITP(3-) + Oxaloacetate -> CO2 + IDP(3-) + Phosphoenolpyruvate  (cytosol)
   Genes: CJE145_RS01045

10. phosphoenolpyruvate carboxykinase (PPCK), EC 4.1.1.49
   ATP + Oxaloacetate -> ADP + CO2 + Phosphoenolpyruvate  (cytosol)
   Genes: 889250.3.3_20.peg

11. fumarate reductase (FRD2), EC 1.3.99.1
   Fumarate + Menaquinol 8 -> Menaquinone 8 + Succinate  (cytosol)
   Genes: (CJE145_RS08175 or CJE145_RS06630) or unknown genes and WP_002854193.1) or ((CJE145_RS06625 or CJE145_RS08180) and (CJE145_RS08175 or CJE145_RS06630))

12. Malate dehydrogenase (menaquinone 8 as acceptor) (MDH3), EC 1.1.5.4
   L-malate + Menaquinone 8 -> Menaquinol 8 + Oxaloacetate  (cytosol)
   Genes: 889250.3.405_40.peg

13. succinate dehydrogenase (SUCD1), EC 1.3.5.2
   FAD + Succinate <-> FADH2 + Fumarate  (cytosol)
   Genes: (unknown gene and (CJE145_RS08175 or CJE145_RS06630) and (CJE145_RS06625 or CJE145_RS08180)) or WP_002854193.1

14. fumarate reductase (FRD7), EC 1.3.99.1
   Fumarate + Ubiquinol-8 -> Ubiquinone-8 + Succinate  (cytosol)

15. succinate dehydrogenase (irreversible) (SUCDi), EC 1.3.5.2
   Ubiquinone-8 + Succinate -> Fumarate + Ubiquinol-8  (cytosol)

16. Fumarase (FUM), EC 4.2.1.2
   Fumarate + H2O <-> L-malate  (cytosol)
   Genes: 889250.3.464_36.peg or 889250.3.863_36.peg

17. (S)-Malate:FAD oxidoreductase, irreversible (MALFADOi)
   FAD + L-malate -> FADH2 + Oxaloacetate  (cytosol)
   Genes: CJE145_RS06710 or WP_002869934.1

18. Malate dehydrogenase (ubiquinone 8 as acceptor) (MDH2), EC 1.1.5.4
   L-malate + Ubiquinone-8 -> Oxaloacetate + Ubiquinol-8  (cytosol)
   Genes: 889250.3.405_40.peg

19. succinyl-CoA synthetase (ADP-forming) (SUCOAS), EC 6.2.1.5
   ATP + CoA + Succinate <-> ADP + phosphate + Succinyl-CoA  (cytosol)
   Genes: 889250.3.941_21.peg or 889250.3.942_20.peg